PYRIMIDINE SYNTHESIS in an organism or community that the file does not name
Subsystem of iCHO2101 (LewisLabUCSD/iCHO3K), a genome-scale metabolic model of an organism or community that the file does not name. It holds 17 reactions and 11 genes.

1. CTP synthase (glutamine), EC 6.3.4.2
   H2O + ATP(4-) + L-glutamine + UTP => 2 H+ + ADP(3-) + phosphate + L-glutamate(1-) + CTP  (cytosol)
   Genes: (100758964) or (100689101)

2. RE1530
   Deoxyuridine + dGTP => H+ + dGDP + dUMP  (mitochondrion)
   Genes: 100766785

3. RE2954
   H+ + dTDP + Phosphoenolpyruvate => pyruvate + dTTP  (cytosol)

4. RE0453
   dTDP + dATP <=> dTTP + dADP  (cytosol)

5. uridine kinase (ATP:Uridine), EC 2.7.1.213, 2.7.1.48
   ATP(4-) + Uridine => H+ + ADP(3-) + UMP(2-)  (cytosol)
   Genes: (100754740) or (100760992)

6. carbamoyl-phosphate synthase (glutamine-hydrolysing), EC 6.3.5.5
   H2O + 2 ATP(4-) + Bicarbonate + L-glutamine => 2 H+ + 2 ADP(3-) + phosphate + L-glutamate(1-) + Carbamoyl phosphate  (cytosol)
   Genes: 100689232

7. aspartate carbamoyltransferase (reversible)
   L-aspartate(1-) + Carbamoyl phosphate <=> H+ + phosphate + N-Carbamoyl-L-aspartate  (cytosol)
   Genes: 100689232

8. dihydroorotase, EC 3.5.2.3
   H2O + (S)-dihydroorotate; (S)-4,5-dihydroorotate <=> H+ + N-Carbamoyl-L-aspartate  (cytosol)
   Genes: 100689232

9. dihydoorotic acid dehydrogenase (quinone10)
   ubiquinone-10 [mitochondrion] + (S)-dihydroorotate; (S)-4,5-dihydroorotate [cytosol] => Ubiquinol-10 [mitochondrion] + Orotate [cytosol]
   Genes: 100756632

10. orotate phosphoribosyltransferase, EC 2.4.2.10
   Diphosphate(3-) + Orotidine 5-phosphate <=> 5-Phospho-alpha-D-ribose 1-diphosphate + Orotate  (cytosol)
   Genes: 100756786

11. orotidine-5-phosphate decarboxylase, EC 4.1.1.23
   H+ + Orotidine 5-phosphate => CO2 + UMP(2-)  (cytosol)
   Genes: 100756786

12. dTMP kinase in mitochondria, EC 2.7.4.12, 2.7.4.13, 2.7.4.9
   ATP(4-) + dTMP => ADP(3-) + dTDP  (mitochondrion)

13. RE0453
   dATP + dTDP <=> dADP + dTTP  (mitochondrion)
   Genes: 100757593

14. RE0452
   dATP + dTMP <=> dTDP + dADP  (mitochondrion)

15. RE0452
   dATP + dTMP <=> dTDP + dADP  (nucleus)

16. RE0453
   dTDP + dATP <=> dADP + dTTP  (nucleus)
   Genes: (100765627) or (100765914)

17. RE1530
   dGTP + Deoxyuridine <=> H+ + dGDP + dUMP  (cytosol)

Genes: 100758964, 100689101, 100757593, 100765627, 100765914, 100766785, 100754740, 100760992, 100689232, 100756632, 100756786